One subsystem of GCA_001729785.1 (dienerlab/2026_strain_course), a genome-scale metabolic model of an organism or community that the file does not name: 7 reactions and 8 genes.

- H+ + Pyruvate + Glyceraldehyde3-phosphate → CO2 + 1-deoxy-D-xylulose5-phosphate in the cytosol. 1-Deoxy-D-xylulose-5-phosphate pyruvate-lyase (carboxylating) (EC 2.2.1.7), encoded by CP017183_1_936.
- 1-deoxy-D-xylulose5-phosphate + Iminoglycine + C-terminal Gly-NH-CH(2)-C(O)SH residue → 2 H2O + (2R,5Z)-4-methyl-5-[2-(phosphonatooxy)ethylidene]-2,5-dihydro-1,3-thiazole-2-carboxylate + C-terminal Gly-Gly residue in the cytosol. thiazole synthase (EC 2.8.1.10), encoded by CP017183_1_246.
- (2R,5Z)-4-methyl-5-[2-(phosphonatooxy)ethylidene]-2,5-dihydro-1,3-thiazole-2-carboxylate → 2-(2-Carboxy-4-methylthiazol-5-yl)ethyl phosphate in the cytosol. 2-(2-carboxy-4-methylthiazol-5-yl)ethyl phosphate isomerase (EC 5.3.99.10), no gene assigned.
- ATP + C-terminal Gly-Gly residue → PPi + Adenylated-ThiS-Proteins in the cytosol. ATP:[ThiS] adenylyltransferase (EC 2.7.7.73), encoded by CP017183_1_1344 or CP017183_1_248.
- 2 Reducedferredoxin + a ThiI persulfide + Adenylated-ThiS-Proteins → AMP + 2 Oxidizedferredoxin + a [ThiI sulfur-carrier protein]-L-cysteine + C-terminal Gly-NH-CH(2)-C(O)SH residue in the cytosol. RXN-9788 (EC 2.8.1.7), encoded by CP017183_1_1828 or CP017183_1_3144 or CP017183_1_3453.
- L-Cysteine + a [ThiI sulfur-carrier protein]-L-cysteine → L-Alanine + a ThiI persulfide in the cytosol. RXN-9787 (EC 2.8.1.7), encoded by CP017183_1_1828 or CP017183_1_3144 or CP017183_1_3453.
- NADPH + S-Adenosyl-L-methionine + L-Tyrosine → H+ + NADP + L-Methionine + 5'-Deoxyadenosine + p-Cresol + Iminoglycine in the cytosol. 2-iminoacetate synthase (EC 4.1.99.19), encoded by CP017183_1_245.

Genes: CP017183_1_936, CP017183_1_1828, CP017183_1_3144, CP017183_1_3453, CP017183_1_1344, CP017183_1_248, CP017183_1_246, CP017183_1_245

Subsystem: THIAZOLE-SYN-GS1